One subsystem of AGORA 1.03 Listeria monocytogenes serotype 7 SLCC 2482, a genome-scale metabolic model of Listeria monocytogenes serotype 7 SLCC 2482: 61 reactions and 26 genes.

1. Adenylate Kinase, EC 2.7.4.3
   AMP + ATP <=> 2 ADP  (cytosol)
   Genes: 863767.5.peg.2632

2. adenylate kinase (Inorganic triphosphate), EC 2.7.4.3
   AMP + triphosphate(5-) <=> ADP + Diphosphate  (cytosol)
   Genes: 863767.5.peg.2632

3. Adentylate Kinase (GTP), EC 2.7.4.10, 2.7.4.4
   AMP + GTP <=> ADP + GDP  (cytosol)
   Genes: 863767.5.peg.2632

4. Adenylate Cyclase, EC 4.6.1.1
   ATP => 3,5-cyclic AMP(1-) + Diphosphate  (cytosol)
   Genes: 863767.5.peg.1016

5. ADPribose Diphosphatase, EC 3.6.1.13
   ADPribose + H2O => AMP + 2 H+ + alpha-D-Ribose 5-phosphate  (cytosol)
   Genes: 863767.5.peg.488 or 863767.5.peg.2032

6. Adenylosuccinate Synthase, EC 6.3.4.4
   L-aspartate(1-) + GTP + IMP => N6-(1,2-Dicarboxyethyl)-AMP + GDP + 2 H+ + phosphate  (cytosol)
   Genes: 863767.5.peg.62

7. 3, 5-Bisphosphate Nucleotidase, EC 3.1.3.7, 3.1.3.97
   H2O + adenosine 3,5-bismonophosphate(4-) => AMP + phosphate  (cytosol)

8. ATPcytidine 5-Phosphotransferase, EC 2.7.1.213, 2.7.1.48
   ATP + Cytidine => ADP + CMP + H+  (cytosol)
   Genes: 863767.5.peg.1557

9. cytidine kinase (GTP), EC 2.7.1.213, 2.7.1.48
   Cytidine + GTP => CMP + GDP + H+  (cytosol)
   Genes: 863767.5.peg.1557

10. Cytidylate Kinase (CMP), EC 2.7.4.14, 2.7.4.25
   ATP + CMP <=> ADP + CDP  (cytosol)
   Genes: 863767.5.peg.2004

11. adenylate kinase (CTP)
   AMP + CTP <=> ADP + CDP  (cytosol)
   Genes: 863767.5.peg.2632

12. Nucleoside-Diphosphate Kinase (ATP:CDP), EC 2.7.4.6
   ATP + CDP <=> ADP + CTP  (cytosol)
   Genes: 863767.5.peg.1994

13. ribonucleoside-triphosphate reductase (CTP), EC 1.17.4.2
   CTP + Reduced thioredoxin => dCTP + H2O + Oxidized thioredoxin  (cytosol)
   Genes: 863767.5.peg.286

14. adenylate kinase (dCTP)
   AMP + dCTP <=> ADP + dCDP  (cytosol)
   Genes: 863767.5.peg.2632

15. Cytidylate Kinase (dCMP), EC 2.7.4.13, 2.7.4.14, 2.7.4.25
   ATP + dCMP <=> ADP + dCDP  (cytosol)
   Genes: 863767.5.peg.2004

16. Nucleoside-Diphosphate Kinase (ATP:dCDP), EC 2.7.4.6
   ATP + dCDP <=> ADP + dCTP  (cytosol)
   Genes: 863767.5.peg.1994

17. Ribonucleoside-Diphosphate Reductase (CDP), EC 1.17.4.1
   CDP + Reduced thioredoxin => dCDP + H2O + Oxidized thioredoxin  (cytosol)
   Genes: 863767.5.peg.2220 or 863767.5.peg.2221

18. Deoxyuridine Kinase (ATP:Deoxyuridine), EC 2.7.1.145, 2.7.1.21
   ATP + Deoxyuridine => ADP + dUMP + H+  (cytosol)
   Genes: 863767.5.peg.2555

19. Thymidylate Synthase, EC 2.1.1.45
   dUMP + 5,10-Methylenetetrahydrofolate => 7,8-Dihydrofolate + dTMP  (cytosol)
   Genes: 863767.5.peg.1940

20. DTMP Kinase, EC 2.7.4.12, 2.7.4.13, 2.7.4.9
   ATP + dTMP => ADP + dTDP  (cytosol)
   Genes: 863767.5.peg.2720

21. adenylate kinase (dTTP)
   AMP + dTTP <=> ADP + dTDP  (cytosol)
   Genes: 863767.5.peg.2632

22. Nucleoside-Diphosphate Kinase (ATP:dTDP), EC 2.7.4.6
   ATP + dTDP <=> ADP + dTTP  (cytosol)
   Genes: 863767.5.peg.1994

23. ATP:dUMP Phosphotransferase
   ATP + dUMP <=> ADP + dUDP  (cytosol)
   Genes: 863767.5.peg.1369

24. adenylate kinase (dUTP)
   AMP + dUTP <=> ADP + dUDP  (cytosol)
   Genes: 863767.5.peg.2632

25. Nucleoside-Diphosphate Kinase (ATP:dUDP), EC 2.7.4.6
   ATP + dUDP <=> ADP + dUTP  (cytosol)
   Genes: 863767.5.peg.1994

26. Deoxyuridine Phosphorylase, EC 2.4.2.1, 2.4.2.2, 2.4.2.3
   Deoxyuridine + phosphate <=> 2-Deoxy-D-ribose 1-phosphate + uracil  (cytosol)
   Genes: 863767.5.peg.2053 or (863767.5.peg.2020 or 863767.5.peg.1922)

27. IMP Dehydrogenase, EC 1.1.1.205
   H2O + IMP + NAD+ => H+ + NADH + Xanthosine 5-phosphate  (cytosol)
   Genes: 863767.5.peg.147 or 863767.5.peg.2787

28. GMP Synthase, EC 6.3.5.2
   ATP + L-glutamine + H2O + Xanthosine 5-phosphate => AMP + L-glutamate(1-) + GMP + 2 H+ + Diphosphate  (cytosol)
   Genes: 863767.5.peg.1148

29. Guanylate Kinase (GMP:ATP), EC 2.7.4.8
   ATP + GMP <=> ADP + GDP  (cytosol)
   Genes: 863767.5.peg.1893

30. guanylate kinase (GMPdATP), EC 2.7.4.8
   dATP + GMP <=> dADP + GDP  (cytosol)
   Genes: 863767.5.peg.1893

31. adenylate kinase (dATP)
   AMP + dATP <=> ADP + dADP  (cytosol)
   Genes: 863767.5.peg.2632

32. Nucleoside-Diphosphate Kinase (ATP:dADP), EC 2.7.4.6
   ATP + dADP <=> ADP + dATP  (cytosol)
   Genes: 863767.5.peg.1994

33. ATP:AMP Phosphotransferase Ec:2.7.4.11
   ATP + dAMP(2-) <=> ADP + dADP  (cytosol)
   Genes: 863767.5.peg.2632

34. 5-Nucleotidase (GMP), EC 3.1.3.5
   GMP + H2O => Guanosine + phosphate  (cytosol)
   Genes: 863767.5.peg.145

35. 5-Nucleotidase (XMP), EC 3.1.3.5
   H2O + Xanthosine 5-phosphate => phosphate + xanthosine  (cytosol)
   Genes: 863767.5.peg.145

36. Purine-Nucleoside Phosphorylase (Xanthosine), EC 2.4.2.-, 2.4.2.1
   phosphate + xanthosine <=> alpha-D-Ribose 1-phosphate + Xanthine  (cytosol)
   Genes: 863767.5.peg.2020 or 863767.5.peg.1922

37. Purine-Nucleoside Phosphorylase (Adenosine), EC 2.4.2.1
   Adenosine + phosphate <=> Adenine + alpha-D-Ribose 1-phosphate  (cytosol)
   Genes: 863767.5.peg.2020 or 863767.5.peg.1922

38. adenine deaminase, EC 3.5.4.2
   Adenine + H2O + H+ => Hypoxanthine + Ammonium  (cytosol)
   Genes: 863767.5.peg.1806

39. Nucleoside-Diphosphate Kinase (ATP:GDP), EC 2.7.4.6
   ATP + GDP <=> ADP + GTP  (cytosol)
   Genes: 863767.5.peg.1994

40. Nucleoside-Diphosphate Kinase (ATP:UDP), EC 2.7.4.6
   ATP + UDP <=> ADP + UTP  (cytosol)
   Genes: 863767.5.peg.1994

41. CTP Synthase (NH3), EC 6.3.4.2
   ATP + Ammonium + UTP => ADP + CTP + 2 H+ + phosphate  (cytosol)
   Genes: 863767.5.peg.2571

42. UTPcytidine 5-phosphotransferase
   Cytidine + UTP => CMP + H+ + UDP  (cytosol)
   Genes: 863767.5.peg.1557

43. ribonucleoside-triphosphate reductase (UTP), EC 1.17.4.2
   Reduced thioredoxin + UTP => dUTP + H2O + Oxidized thioredoxin  (cytosol)
   Genes: 863767.5.peg.286

44. Uridine triphosphate:AMP phosphotransferase
   AMP + UTP <=> ADP + UDP  (cytosol)
   Genes: 863767.5.peg.2632

45. 5-Nucleotidase (AMP), EC 3.1.3.5
   AMP + H2O => Adenosine + phosphate  (cytosol)
   Genes: 863767.5.peg.145

46. Ribonucleoside-Diphosphate Reductase (ADP), EC 1.17.4.1
   ADP + Reduced thioredoxin => dADP + H2O + Oxidized thioredoxin  (cytosol)
   Genes: 863767.5.peg.2220 or 863767.5.peg.2221

47. Ribonucleoside-Diphosphate Reductase (GDP), EC 1.17.4.1
   GDP + Reduced thioredoxin => dGDP + H2O + Oxidized thioredoxin  (cytosol)
   Genes: 863767.5.peg.2220 or 863767.5.peg.2221

48. adenylate kinase (dGTP)
   AMP + dGTP <=> ADP + dGDP  (cytosol)
   Genes: 863767.5.peg.2632

49. Deoxyguanylate Kinase (dGMP:ATP), EC 2.7.4.12, 2.7.4.13, 2.7.4.8
   ATP + dGMP <=> ADP + dGDP  (cytosol)
   Genes: 863767.5.peg.1893

50. Nucleoside-Diphosphate Kinase (ATP:dGDP), EC 2.7.4.6
   ATP + dGDP <=> ADP + dGTP  (cytosol)
   Genes: 863767.5.peg.1994

51. Ribonucleoside-Diphosphate Reductase (UDP), EC 1.17.4.1
   Reduced thioredoxin + UDP => dUDP + H2O + Oxidized thioredoxin  (cytosol)
   Genes: 863767.5.peg.2220 or 863767.5.peg.2221

52. ribonucleoside-triphosphate reductase (ATP), EC 1.17.4.2
   ATP + Reduced thioredoxin => dATP + H2O + Oxidized thioredoxin  (cytosol)
   Genes: 863767.5.peg.286

53. ribonucleoside-triphosphate reductase (GTP), EC 1.17.4.2
   GTP + Reduced thioredoxin => dGTP + H2O + Oxidized thioredoxin  (cytosol)
   Genes: 863767.5.peg.286

54. Thymidine Kinase (ATP:Thymidine), EC 2.7.1.145, 2.7.1.21
   ATP + Thymidine => ADP + dTMP + H+  (cytosol)
   Genes: 863767.5.peg.2555

55. UMP Kinase, EC 2.7.4.14, 2.7.4.22, 2.7.4.4
   ATP + UMP <=> ADP + UDP  (cytosol)
   Genes: 863767.5.peg.1369

56. ITPcytidine 5-phosphotransferase
   Cytidine + ITP(3-) => CMP + H+ + IDP(3-)  (cytosol)
   Genes: 863767.5.peg.2004

57. Nucleoside-Diphosphate Kinase (ATP:IDP), EC 2.7.4.6
   ATP + IDP(3-) <=> ADP + ITP(3-)  (cytosol)
   Genes: 863767.5.peg.1994

58. Deoxyadenosine Kinase, EC 2.7.1.145, 2.7.1.74, 2.7.1.76
   ATP + 2-deoxyadenosine => ADP + dAMP(2-) + H+  (cytosol)
   Genes: 863767.5.peg.1772 and 863767.5.peg.1772

59. 5-Nucleotidase (dAMP), EC 3.1.3.5, 3.1.3.89
   dAMP(2-) + H2O => 2-deoxyadenosine + phosphate  (cytosol)
   Genes: 863767.5.peg.145

60. 5-Nucleotidase (dGMP), EC 3.1.3.5, 3.1.3.89
   dGMP + H2O => Deoxyguanosine + phosphate  (cytosol)
   Genes: 863767.5.peg.145

61. ATP:Deoxyguanosine 5-Phosphotransferase
   ATP + Deoxyguanosine => ADP + dGMP + H+  (cytosol)
   Genes: 863767.5.peg.1772 and 863767.5.peg.1772

Subsystem: Nucleotide interconversion